One subsystem of E. coli iAF1260 (cslavenc/allofbiologyateth), a genome-scale metabolic model of Escherichia coli str. K-12 substr. MG1655: 18 reactions and 19 genes.

1. aspartate kinase, EC 2.7.2.4
   L-Aspartate + ATP <=> 4-Phospho-L-aspartate + ADP  (cytosol)
   Genes: (thrA [b0002]) or (lysC [b4024]) or (metL [b3940])

2. aspartate-semialdehyde dehydrogenase, EC 1.2.1.11
   L-Aspartate 4-semialdehyde + NADP+ + Phosphate <=> 4-Phospho-L-aspartate + H+ + NADPH  (cytosol)
   Genes: asd [b3433]

3. L-allo-threonine dehydrogenase, EC 1.1.1.381
   L-Allo-threonine + NADP+ <=> L-2-Amino-3-oxobutanoate + H+ + NADPH  (cytosol)
   Genes: ydfG [b1539]

4. L-2-amino-3-oxobutanoate decarboxylation (spontaneous), EC 1.1.1.381
   L-2-Amino-3-oxobutanoate + H+ => Aminoacetone + CO2  (cytosol)
   Genes: none (spontaneous)

5. homoserine dehydrogenase (NADPH), EC 1.1.1.3
   L-Homoserine + NADP+ <=> L-Aspartate 4-semialdehyde + H+ + NADPH  (cytosol)
   Genes: (metL [b3940]) or (thrA [b0002])

6. dihydrodipicolinate synthase, EC 4.2.1.52
   L-Aspartate 4-semialdehyde + Pyruvate => 2,3-Dihydrodipicolinate + H+ + 2 H2O  (cytosol)
   Genes: dapA [b2478]

7. dihydrodipicolinate reductase (NADPH), EC 1.3.1.26
   2,3-Dihydrodipicolinate + H+ + NADPH => NADP+ + 2,3,4,5-Tetrahydrodipicolinate  (cytosol)
   Genes: dapB [b0031]

8. tetrahydrodipicolinate succinylase, EC 2.3.1.117
   H2O + Succinyl-CoA + 2,3,4,5-Tetrahydrodipicolinate => CoA + N-Succinyl-2-L-amino-6-oxoheptanedioate  (cytosol)
   Genes: dapD [b0166]

9. succinyldiaminopimelate transaminase, EC 2.6.1.17
   2-Oxoglutarate + N-Succinyl-LL-2,6-diaminoheptanedioate <=> L-Glutamate + N-Succinyl-2-L-amino-6-oxoheptanedioate  (cytosol)
   Genes: argD [b3359]

10. homoserine kinase, EC 2.7.1.39
   ATP + L-Homoserine => ADP + H+ + O-Phospho-L-homoserine  (cytosol)
   Genes: thrB [b0003]

11. threonine synthase, EC 4.2.3.1
   H2O + O-Phospho-L-homoserine => Phosphate + L-Threonine  (cytosol)
   Genes: thrC [b0004]

12. Threonine aldolase, EC 4.1.2.5
   L-Threonine => Acetaldehyde + Glycine  (cytosol)
   Genes: (ltaE [b0870]) or (glyA [b2551])

13. phospho-L-threonine phosphatase (periplasmic), EC 3.1.3
   H2O + L-Threonine O-3-phosphate => Phosphate + L-Threonine  (periplasm)
   Genes: aphA [b4055]

14. succinyl-diaminopimelate desuccinylase, EC 3.5.1.18
   H2O + N-Succinyl-LL-2,6-diaminoheptanedioate => LL-2,6-Diaminoheptanedioate + Succinate  (cytosol)
   Genes: dapE [b2472]

15. diaminopimelate epimerase, EC 5.1.1.7
   LL-2,6-Diaminoheptanedioate <=> meso-2,6-Diaminoheptanedioate  (cytosol)
   Genes: dapF [b3809]

16. diaminopimelate decarboxylase, EC 4.1.1.20
   meso-2,6-Diaminoheptanedioate + H+ => CO2 + L-Lysine  (cytosol)
   Genes: lysA [b2838]

17. lysine decarboxylase, EC 4.1.1.18
   H+ + L-Lysine => 1,5-Diaminopentane + CO2  (cytosol)
   Genes: (ldcC [b0186]) or (cadA [b4131])

18. L-allo-Threonine Aldolase, EC 4.1.2.5
   L-Allo-threonine => Acetaldehyde + Glycine  (cytosol)
   Genes: (glyA [b2551]) or (ltaE [b0870])

Subsystem: Threonine and Lysine Metabolism